Glutamate metabolism;Nitrogen metabolism in an organism or community that the file does not name
Subsystem of Model Exported from COBRA Toolbox (Apolinario8/UC_projeto), a genome-scale metabolic model of an organism or community that the file does not name. It holds 3 reactions and 1 gene.
The model file names no subsystems; reactions are grouped by the subsystem or pathway that their identifiers have in BiGG, VMH, KEGG or MetaCyc, so a group may be only a fragment of its pathway.

1. glutamate---ammonia ligase, mitochondria (GALm), EC 6.3.1.2
   ATP + L-Glutamate + Ammonium => ADP + L-Glutamine + H+ + Phosphate  (mitochondrion)
   Genes: COBRAProtein287 [maker_Scaffold_352-augustus-gene-0.92]

2. glutamate---ammonia ligase, chloroplast (GALh), EC 6.3.1.2
   ATP + L-Glutamate + Ammonium => ADP + L-Glutamine + H+ + Phosphate  (chloroplast)
   Genes: COBRAProtein287 [maker_Scaffold_352-augustus-gene-0.92]

3. glutamate synthase (NADH) (GLUS), EC 1.4.1.14
   2-Oxoglutarate + L-Glutamine + H+ + Nicotinamide adenine dinucleotide - reduced => 2 L-Glutamate + Nicotinamide adenine dinucleotide  (chloroplast)